AGORA2 Staphylococcus epidermidis BCM HMP0060: Citric acid cycle
Organism: Staphylococcus epidermidis BCM HMP0060
20 reactions and 29 genes.

1. Aconitase (ACONT), EC 4.2.1.3
   Citrate <=> Isocitrate  (cytosol)
   Genes: 525374.3.1330_2.peg

2. Isocitrate Dehydrogenase (NADP) (ICDHy), EC 1.1.1.42
   Isocitrate + NADP+ => 2-Oxoglutarate + CO2 + NADPH  (cytosol)
   Genes: 525374.3.1709_7.peg

3. 2-oxoglutarate synthase (rev) (OOR2r), EC 1.2.7.3
   CO2 + Reduced ferredoxin + Succinyl-CoA <=> 2-Oxoglutarate + CoA + Oxidized ferredoxin + H+  (cytosol)
   Genes: 525374.3.1267_14.peg

4. 2-oxoglutarate dehydrogenase (r0163c), EC 1.2.4.2
   2-Oxoglutarate + H+ + Thiamine diphosphate => 3-Carboxy-1-hydroxypropyl-ThPP + CO2  (cytosol)
   Genes: 525374.3.1456_12.peg or 525374.3.1457_11.peg

5. 3-Carboxy-1-hydroxypropyl-ThPP:lipoamide (3CARLPDH), EC 1.2.4.2
   3-Carboxy-1-hydroxypropyl-ThPP + lipoamide <=> S-Succinyldihydrolipoamide + Thiamine diphosphate  (cytosol)
   Genes: 525374.3.1456_12.peg or 525374.3.1457_11.peg

6. Oxaloacetate synthase, reversible (OAASr), EC 2.3.3.1, 2.3.3.3, 4.1.3.7
   Citrate + CoA + H+ <=> Acetyl-CoA + H2O + Oxaloacetate  (cytosol)
   Genes: 525374.3.1710.peg

7. Malate Dehydrogenase (MDH), EC 1.1.1.299, 1.1.1.37
   L-malate + NAD+ <=> H+ + NADH + Oxaloacetate  (cytosol)
   Genes: 525374.3.1943_38.peg

8. ITP oxaloacetate carboxy lyase adding ITP phosphoenolpyruvate forming, irreversible (OAACLi)
   ITP(3-) + Oxaloacetate => CO2 + IDP(3-) + Phosphoenolpyruvate  (cytosol)
   Genes: WP_001830125.1 or HMPREF0789_RS04550

9. phosphoenolpyruvate carboxykinase (PPCK), EC 4.1.1.49
   ATP + Oxaloacetate => ADP + CO2 + Phosphoenolpyruvate  (cytosol)
   Genes: 525374.3.1791_20.peg

10. succinate dehyrdogenase (SUCD4), EC 1.3.99.1
   FADH2 + Ubiquinone-8 <=> FAD + Ubiquinol-8  (cytosol)
   Genes: ((sdhA or HMPREF0789_RS04785) and HMPREF0789_RS04780) or HMPREF0789_RS04790

11. fumarate reductase (FRD7), EC 1.3.99.1
   Fumarate + Ubiquinol-8 => Ubiquinone-8 + Succinate  (cytosol)

12. succinate dehydrogenase (SUCD1i)
   FAD + Succinate => FADH2 + Fumarate  (cytosol)
   Genes: (sdhA or HMPREF0789_RS04785) and HMPREF0789_RS04780 and HMPREF0789_RS04790

13. Fumarase (FUM), EC 4.2.1.2
   Fumarate + H2O <=> L-malate  (cytosol)
   Genes: 525374.3.1822_36.peg

14. (S)-Malate:FAD oxidoreductase, irreversible (MALFADOi)
   FAD + L-malate => FADH2 + Oxaloacetate  (cytosol)
   Genes: lqo or HMPREF0789_RS10245 or HMPREF0789_RS09685 or HMPREF0789_RS08735 or mqo or HMPREF0789_RS10690

15. Malate dehydrogenase (ubiquinone 8 as acceptor) (MDH2), EC 1.1.5.4
   L-malate + Ubiquinone-8 => Oxaloacetate + Ubiquinol-8  (cytosol)
   Genes: 525374.3.176_40.peg or 525374.3.354_40.peg or 525374.3.86_40.peg

16. Malate dehydrogenase (menaquinone 8 as acceptor) (MDH3), EC 1.1.5.4
   L-malate + Menaquinone 8 => Menaquinol 8 + Oxaloacetate  (cytosol)
   Genes: 525374.3.176_40.peg or 525374.3.354_40.peg or 525374.3.86_40.peg

17. succinate dehydrogenase (irreversible) (SUCDi), EC 1.3.5.2
   Ubiquinone-8 + Succinate => Fumarate + Ubiquinol-8  (cytosol)
   Genes: 525374.3.1141_32.peg or 525374.3.1142_27.peg or 525374.3.1143_28.peg

18. succinate dehydrogenase (irreversible) (menaquinone8) (SUCDimq)
   Menaquinone 8 + Succinate => Fumarate + Menaquinol 8  (cytosol)
   Genes: 525374.3.1141_32.peg or 525374.3.1142_27.peg or 525374.3.1143_28.peg

19. succinyl-CoA synthetase (ADP-forming) (SUCOAS), EC 6.2.1.5
   ATP + CoA + Succinate <=> ADP + phosphate + Succinyl-CoA  (cytosol)
   Genes: 525374.3.1224_21.peg or 525374.3.1225_20.peg

20. succinyl-CoA:enzyme N6-(dihydrolipoyl)lysine S-succinyltransferase, irreversible (r0556ci)
   dihydrolipoamide + Succinyl-CoA => S-Succinyldihydrolipoamide + CoA  (cytosol)
   Genes: 525374.3.1456_12.peg or 525374.3.1457_11.peg

Genes: 525374.3.1456_12.peg, 525374.3.1457_11.peg, 525374.3.1330_2.peg, 525374.3.1822_36.peg, 525374.3.1709_7.peg, lqo, HMPREF0789_RS10245, HMPREF0789_RS09685, HMPREF0789_RS08735, mqo, HMPREF0789_RS10690, 525374.3.1943_38.peg, 525374.3.176_40.peg, 525374.3.354_40.peg, 525374.3.86_40.peg, WP_001830125.1, HMPREF0789_RS04550, 525374.3.1710.peg, 525374.3.1267_14.peg, 525374.3.1791_20.peg, sdhA, HMPREF0789_RS04785, HMPREF0789_RS04780, HMPREF0789_RS04790, 525374.3.1141_32.peg, 525374.3.1142_27.peg, 525374.3.1143_28.peg, 525374.3.1224_21.peg, 525374.3.1225_20.peg